A KEGG organism pathway
Organism: Yersinia pestis Antiqua (biovar Antiqua) (Prokaryotes > Bacteria > Enterobacteria > Yersinia)
Projected from a reference pathway through KEGG orthologs, so not all of it need apply to this organism.

## Reaction sequence 1
(1) UDP-glucose => UDP-glucuronate. UDP-glucose + H2O + 2 NAD+ <=> UDP-glucuronate + 2 NADH + 2 H+ (R00286, EC 1.1.1.22). Catalysed by UDPglucose 6-dehydrogenase: YPA_1532.
(2) UDP-glucuronate => UDP-L-Ara4O. UDP-glucuronate + NAD+ <=> UDP-L-Ara4O + CO2 + NADH + H+ (R07658, EC 1.1.1.305). Catalysed by UDP-4-amino-4-deoxy-L-arabinose formyltransferase / UDP-glucuronic acid dehydrogenase (UDP-4-keto-hexauronic acid decarboxylating): YPA_1764.
(3) UDP-L-Ara4O => UDP-L-Ara4N. UDP-L-Ara4O + L-Glutamate <=> UDP-L-Ara4N + 2-Oxoglutarate (R07659, EC 2.6.1.87). Catalysed by UDP-4-amino-4-deoxy-L-arabinose-oxoglutarate aminotransferase: YPA_1766.
(4) UDP-L-Ara4N => UDP-L-Ara4FN. 10-Formyltetrahydrofolate + UDP-L-Ara4N <=> Tetrahydrofolate + UDP-L-Ara4FN (R07660, EC 2.1.2.13). Catalysed by UDP-4-amino-4-deoxy-L-arabinose formyltransferase / UDP-glucuronic acid dehydrogenase (UDP-4-keto-hexauronic acid decarboxylating): YPA_1764.
(5) UDP-L-Ara4FN => Undecaprenyl phosphate alpha-L-Ara4FN. UDP-L-Ara4FN + di-trans,poly-cis-Undecaprenyl phosphate <=> Undecaprenyl phosphate alpha-L-Ara4FN + UDP (R07661, EC 2.4.2.53). Catalysed by undecaprenyl-phosphate 4-deoxy-4-formamido-L-arabinose transferase: YPA_1765.
(6) Undecaprenyl phosphate alpha-L-Ara4FN => Undecaprenyl phosphate alpha-L-Ara4N. Undecaprenyl phosphate alpha-L-Ara4FN + H2O <=> Undecaprenyl phosphate alpha-L-Ara4N + Formate (R07662, EC 3.5.1.-). Catalysed by undecaprenyl phosphate-alpha-L-ara4FN deformylase: YPA_1763.

## Reaction sequence 2
(1) Sedoheptulose 7-phosphate <=> D-glycero-beta-D-manno-Heptose 7-phosphate (R05645, EC 5.3.1.28). Catalysed by D-sedoheptulose 7-phosphate isomerase: YPA_2734.
(2) D-glycero-beta-D-manno-Heptose 7-phosphate => D-glycero-beta-D-manno-Heptose 1,7-bisphosphate. ATP + D-glycero-beta-D-manno-Heptose 7-phosphate <=> ADP + D-glycero-beta-D-manno-Heptose 1,7-bisphosphate (R05646, EC 2.7.1.167). Catalysed by D-beta-D-heptose 7-phosphate kinase / D-beta-D-heptose 1-phosphate adenosyltransferase: YPA_3136.
(3) D-glycero-beta-D-manno-Heptose 1,7-bisphosphate => D-glycero-beta-D-manno-Heptose 1-phosphate. D-glycero-beta-D-manno-Heptose 1,7-bisphosphate + H2O <=> D-glycero-beta-D-manno-Heptose 1-phosphate + Orthophosphate (R05647, EC 3.1.3.82). Catalysed by D-glycero-D-manno-heptose 1,7-bisphosphate phosphatase: YPA_0551.
(4) D-glycero-beta-D-manno-Heptose 1-phosphate => ADP-D-glycero-beta-D-manno-heptose. ATP + D-glycero-beta-D-manno-Heptose 1-phosphate <=> Diphosphate + ADP-D-glycero-beta-D-manno-heptose (R05644, EC 2.7.7.70). Catalysed by D-beta-D-heptose 7-phosphate kinase / D-beta-D-heptose 1-phosphate adenosyltransferase: YPA_3136.
(5) ADP-D-glycero-beta-D-manno-heptose <=> ADP-L-glycero-beta-D-manno-heptose (R05176, EC 5.1.3.20). Catalysed by ADP-L-glycero-D-manno-heptose 6-epimerase: YPA_3484.

## Reaction sequence 3
(1) D-Ribulose 5-phosphate <=> D-Arabinose 5-phosphate. D-Arabinose 5-phosphate <=> D-Ribulose 5-phosphate (R01530, EC 5.3.1.13). Catalysed by arabinose-5-phosphate isomerase: YPA_3726.
(2) D-Arabinose 5-phosphate => 3-Deoxy-D-manno-octulosonate 8-phosphate. 3-Deoxy-D-manno-octulosonate 8-phosphate + Orthophosphate <=> Phosphoenolpyruvate + D-Arabinose 5-phosphate + H2O (R03254, EC 2.5.1.55). Catalysed by 2-dehydro-3-deoxyphosphooctonate aldolase (KDO 8-P synthase): YPA_1405.
(3) 3-Deoxy-D-manno-octulosonate 8-phosphate => 3-Deoxy-D-manno-octulosonate. 3-Deoxy-D-manno-octulosonate 8-phosphate + H2O <=> 3-Deoxy-D-manno-octulosonate + Orthophosphate (R03350, EC 3.1.3.45). Catalysed by 3-deoxy-D-manno-octulosonate 8-phosphate phosphatase (KDO 8-P phosphatase): YPA_3725.
(4) 3-Deoxy-D-manno-octulosonate => CMP-3-deoxy-D-manno-octulosonate. CTP + 3-Deoxy-D-manno-octulosonate <=> Diphosphate + CMP-3-deoxy-D-manno-octulosonate (R03351, EC 2.7.7.38). Catalysed by 3-deoxy-manno-octulosonate cytidylyltransferase (CMP-KDO synthetase): YPA_0694.

## Reaction sequence 4
(1) D-Glucose 1-phosphate => dTDP-glucose. dTTP + D-Glucose 1-phosphate <=> Diphosphate + dTDP-glucose (R02328, EC 2.7.7.24). Catalysed by glucose-1-phosphate thymidylyltransferase: YPA_0157.
(2) dTDP-glucose => dTDP-4-oxo-6-deoxy-D-glucose. dTDP-glucose <=> dTDP-4-oxo-6-deoxy-D-glucose + H2O (R06513, EC 4.2.1.46). Catalysed by dTDP-glucose 4,6-dehydratase: YPA_0156.
(3) dTDP-4-oxo-6-deoxy-D-glucose => dTDP-4-amino-4,6-dideoxy-D-galactose. dTDP-4-amino-4,6-dideoxy-D-galactose + 2-Oxoglutarate <=> dTDP-4-oxo-6-deoxy-D-glucose + L-Glutamate (R04438, EC 2.6.1.59). Catalysed by dTDP-4-amino-4,6-dideoxygalactose transaminase: YPA_0159.
(4) dTDP-4-amino-4,6-dideoxy-D-galactose => dTDP-4-acetamido-4,6-dideoxy-alpha-D-galactose. Acetyl-CoA + dTDP-4-amino-4,6-dideoxy-D-galactose <=> CoA + dTDP-4-acetamido-4,6-dideoxy-alpha-D-galactose (R10142, EC 2.3.1.210). Catalysed by dTDP-4-amino-4,6-dideoxy-D-galactose acyltransferase: YPA_0158.

## Reaction sequence 5
(1) GDP-mannose => GDP-4-dehydro-6-deoxy-D-mannose. GDP-mannose <=> GDP-4-dehydro-6-deoxy-D-mannose + H2O (R00888, EC 4.2.1.47). Catalysed by GDPmannose 4,6-dehydratase: YPA_2596, YPA_2597.
(2) GDP-4-dehydro-6-deoxy-D-mannose => GDP-L-fucose. GDP-L-fucose + NADP+ <=> GDP-4-dehydro-6-deoxy-D-mannose + NADPH + H+ (R05692, EC 1.1.1.271). Catalysed by GDP-L-fucose synthase: YPA_2595.

## Reaction sequence 6
(1) UDP-N-acetyl-alpha-D-glucosamine <=> UDP-N-acetyl-D-mannosamine (R00420, EC 5.1.3.14). Catalysed by UDP-N-acetylglucosamine 2-epimerase (non-hydrolysing): YPA_0154.
(2) UDP-N-acetyl-D-mannosamine => UDP-N-acetyl-D-mannosaminouronate. UDP-N-acetyl-D-mannosamine + 2 NAD+ + H2O <=> UDP-N-acetyl-D-mannosaminouronate + 2 NADH + 2 H+ (R03317, EC 1.1.1.336). Catalysed by UDP-N-acetyl-D-mannosaminuronic acid dehydrogenase: YPA_0155.

## Reaction sequence 7 (genes listed for only part of it)
(1) D-Glucose 1-phosphate <=> CDP-glucose. CTP + D-Glucose 1-phosphate <=> Diphosphate + CDP-glucose (R00956, EC 2.7.7.33). Catalysed by glucose-1-phosphate cytidylyltransferase: YPA_2608.
(2) CDP-glucose => CDP-4-dehydro-6-deoxy-D-glucose. CDP-glucose <=> CDP-4-dehydro-6-deoxy-D-glucose + H2O (R02426, EC 4.2.1.45). Catalysed by CDP-glucose 4,6-dehydratase: YPA_2606.
(3) CDP-4-dehydro-6-deoxy-D-glucose => CDP-4-dehydro-3,6-dideoxy-D-glucose. CDP-4-dehydro-3,6-dideoxy-D-glucose + NAD+ + H2O <=> CDP-4-dehydro-6-deoxy-D-glucose + NADH + H+ (R03391, EC 1.17.1.1). Catalysed by CDP-4-dehydro-6-deoxyglucose reductase, E3: YPA_2609; CDP-4-dehydro-6-deoxyglucose reductase, E1: YPA_2605. Alternatively: CDP-4-dehydro-3,6-dideoxy-D-glucose + NADP+ + H2O <=> CDP-4-dehydro-6-deoxy-D-glucose + NADPH + H+ (R03392, EC 1.17.1.1). Catalysed by CDP-4-dehydro-6-deoxyglucose reductase, E3: YPA_2609; CDP-4-dehydro-6-deoxyglucose reductase, E1: YPA_2605.
(4) CDP-4-dehydro-3,6-dideoxy-D-glucose => CDP-3,6-dideoxy-D-glucose. CDP-3,6-dideoxy-D-glucose + NADP+ <=> CDP-4-dehydro-3,6-dideoxy-D-glucose + NADPH + H+ (R04265, EC 1.1.1.342). Catalysed by CDP-paratose synthetase: YPA_2604.
(5) CDP-3,6-dideoxy-D-glucose <=> CDP-3,6-dideoxy-D-mannose. Reaction R04266. No gene is listed for this step.

## Reaction sequence 8 (genes listed for only part of it)
(1) Sedoheptulose 7-phosphate <=> D-glycero-alpha-D-manno-Heptose 7-phosphate (R09769, EC 5.3.1.28). Catalysed by D-sedoheptulose 7-phosphate isomerase: YPA_2734.
(2) D-glycero-alpha-D-manno-Heptose 7-phosphate => D-glycero-alpha-D-manno-Heptose 1,7-bisphosphate. Reaction R09770. No gene is listed for this step.
(3) D-glycero-alpha-D-manno-Heptose 1,7-bisphosphate => D-glycero-alpha-D-manno-Heptose 1-phosphate. D-glycero-alpha-D-manno-Heptose 1,7-bisphosphate + H2O <=> D-glycero-alpha-D-manno-Heptose 1-phosphate + Orthophosphate (R09771, EC 3.1.3.83). Catalysed by D-glycero-D-manno-heptose 1,7-bisphosphate phosphatase: YPA_0551.
(4) D-glycero-alpha-D-manno-Heptose 1-phosphate => GDP-D-glycero-alpha-D-manno-heptose. Reaction R09772. No gene is listed for this step.

## Further reactions
* N-Acetyl-D-mannosamine => N-Acetyl-D-mannosamine 6-phosphate. ATP + N-Acetyl-D-mannosamine <=> ADP + N-Acetyl-D-mannosamine 6-phosphate (R02705, EC 2.7.1.60). Catalysed by N-acylmannosamine kinase: YPA_2208.
* D-Mannose 1-phosphate <=> GDP-mannose. GTP + D-Mannose 1-phosphate <=> Diphosphate + GDP-mannose (R00885, EC 2.7.7.13). Catalysed by mannose-1-phosphate guanylyltransferase: YPA_2594.
* N-Acetylneuraminate => N-Acetyl-D-mannosamine. N-Acetylneuraminate <=> N-Acetyl-D-mannosamine + Pyruvate (R01811, EC 4.1.3.3). Catalysed by N-acetylneuraminate lyase: YPA_2212.
* D-Glucose 1-phosphate <=> UDP-glucose. UTP + D-Glucose 1-phosphate <=> Diphosphate + UDP-glucose (R00289, EC 2.7.7.9). Catalysed by UTP--glucose-1-phosphate uridylyltransferase: YPA_0834, YPA_0835.
* N-Acetyl-alpha-D-glucosamine 1-phosphate => UDP-N-acetyl-alpha-D-glucosamine. UTP + N-Acetyl-alpha-D-glucosamine 1-phosphate <=> Diphosphate + UDP-N-acetyl-alpha-D-glucosamine (R00416, EC 2.7.7.23). Catalysed by bifunctional UDP-N-acetylglucosamine pyrophosphorylase / glucosamine-1-phosphate N-acetyltransferase: YPA_4164.

This pathway is O-Antigen nucleotide sugar biosynthesis - Yersinia pestis Antiqua (biovar Antiqua).
KEGG pathway ypa00541
Class: Metabolism > Glycan biosynthesis and metabolism

## Modules complete in this genome
* CMP-KDO biosynthesis, ribulose-5P => CMP-KDO (M00063)
* ADP-LDmanHep biosynthesis, sedoheptulose-7P => ADP-LDmanHep (M00064)
* Und-P-alpha-L-Ara4N biosynthesis, UDP-Glc => UDP-L-Ara4FN => Und-P-alpha-L-Ara4N (M00761)
* GDP-L-Fuc biosynthesis, GDP-Man => GDP-L-Fuc (M01016)
* UDP-ManNAcA biosynthesis, UDP-GlcNAc => UDP-ManNAcA (M01014)
* dTDP-D-Fuc4NAc biosynthesis, Glc-1P => dTDP-D-Fuc4NAc (M01025)
